One subsystem of AA2 (Toepfer-Lab/C7-maize-syncom), a genome-scale metabolic model of an organism or community that the file does not name: 23 reactions and 26 genes.
The model file names no subsystems; reactions are grouped by the subsystem or pathway that their identifiers have in BiGG, VMH, KEGG or MetaCyc, so a group may be only a fragment of its pathway.

1. L 3 aminoisobutyrate transaminase
   L-Alanine + (S)-Methylmalonate semialdehyde ⇌ L-3-Amino-isobutanoate + Pyruvate  (cytosol)
   Genes: WP_079212181.1

2. 2-aceto-2-hydroxybutanoate synthase, EC 2.2.1.6
   2-Oxobutanoate + H+ + Pyruvate → (S)-2-Aceto-2-hydroxybutanoate + CO2  (cytosol)
   Genes: WP_079212200.1 or WP_269137101.1 or (WP_007875697.1 and WP_269137101.1)
   Rhea 27654, 27655; KEGG R08648; MetaNetX MNXR95260

3. Ketol-acid reductoisomerase (2-Acetolactate), EC 1.1.1.86
   (S)-2-Aceto-2-hydroxybutanoate + H+ + NADPH ⇌ (R)-2,3-Dihydroxy-3-methylpentanoate + NADP+  (cytosol)
   Genes: WP_007875687.1
   Rhea 13493, 13494; MetaNetX MNXR100902

4. Dihydroxy-acid dehydratase (2,3-dihydroxy-3-methylpentanoate), EC 4.2.1.9
   (R)-2,3-Dihydroxy-3-methylpentanoate → (S)-3-Methyl-2-oxopentanoate + H2O  (cytosol)
   Genes: WP_079211386.1 or WP_079212491.1 or WP_079212601.1
   Rhea 27694, 27695; KEGG R05070; MetaNetX MNXR97359

5. Isoleucine transaminase, EC 2.6.1.42
   2-Oxoglutarate + L-Isoleucine ⇌ (S)-3-Methyl-2-oxopentanoate + L-Glutamate  (cytosol)
   Genes: WP_079212123.1 or WP_079213960.1
   Rhea 24801, 24802; KEGG R02199; MetaNetX MNXR96228

6. Leucine transaminase, EC 2.6.1.42, 2.6.1.6, 2.6.1.67
   2-Oxoglutarate + L-Leucine ⇌ 4-Methyl-2-oxopentanoate + L-Glutamate  (cytosol)
   Genes: WP_079212123.1
   Rhea 18321, 18322; KEGG R01090; MetaNetX MNXR96229

7. Leucine transaminase (irreversible), EC 2.6.1.42, 2.6.1.6, 2.6.1.67
   4-Methyl-2-oxopentanoate + L-Glutamate → 2-Oxoglutarate + L-Leucine  (cytosol)
   Genes: WP_079213960.1
   Rhea 18321, 18322; KEGG R01090; MetaNetX MNXR96229

8. Valine transaminase, EC 2.6.1.42, 2.6.1.6
   2-Oxoglutarate + L-Valine ⇌ 3-Methyl-2-oxobutanoate + L-Glutamate  (cytosol)
   Genes: WP_079213960.1
   Rhea 24813, 24814; KEGG R01214; MetaNetX MNXR96230

9. 2-isopropylmalate synthase, EC 2.3.3.13
   3-Methyl-2-oxobutanoate + Acetyl-CoA + H2O → 3-Carboxy-3-hydroxy-4-methylpentanoate + CoA + H+  (cytosol)
   Genes: WP_079211704.1 or WP_079212597.1
   Rhea 21524, 21525; KEGG R01213; MetaNetX MNXR100879

10. 2-isopropylmalate hydratase, EC 4.2.1.33
   2-Isopropylmaleate + H2O ⇌ 3-Carboxy-3-hydroxy-4-methylpentanoate  (cytosol)
   Genes: WP_079212421.1 or (WP_007877773.1 and WP_079212421.1)
   Rhea 16293, 16294; KEGG R03968; MetaNetX MNXR100826

11. Valine-pyruvate aminotransferase, EC 2.6.1.66
   3-Methyl-2-oxobutanoate + L-Alanine ⇌ Pyruvate + L-Valine  (cytosol)
   Genes: WP_079211807.1 or WP_079212051.1
   Rhea 22912, 22913; KEGG R01215; MetaNetX MNXR105217

12. Acetolactate synthase, EC 2.2.1.6
   H+ + 2 Pyruvate → (S)-2-Acetolactate + CO2  (cytosol)
   Genes: WP_079211907.1 or WP_079212200.1 or WP_269137101.1 or (WP_007875697.1 and WP_269137101.1)
   Rhea 25249, 25250; KEGG R00226; MetaNetX MNXR95271

13. Ketol-acid reductoisomerase (2,3-dihydroxy-3-methylbutanoate), EC 1.1.1.383, 1.1.1.86
   (R)-2,3-Dihydroxy-3-methylbutanoate + NADP+ ⇌ (S)-2-Acetolactate + H+ + NADPH  (cytosol)
   Genes: WP_007875687.1
   Rhea 22068, 22069; KEGG R04439; MetaNetX MNXR97523

14. 3-hydroxyisobutyryl-CoA hydrolase, EC 3.1.2.4
   (S)-3-Hydroxyisobutyryl-CoA + H2O → 3-Hydroxy-2-methylpropanoate + CoA + H+  (cytosol)
   Genes: WP_079212447.1
   MetaNetX MNXR137943

15. Acyl CoA dehydrogenase  isobutyryl CoA, EC 1.3.99.2
   2 Isobutyryl-CoA + O2 → 2 2-Methylprop-2-enoyl-CoA + 2 H2O  (cytosol)
   Genes: WP_079213140.1 or WP_079213543.1
   MetaNetX MNXR95362

16. Dihydroxy-acid dehydratase (2,3-dihydroxy-3-methylbutanoate), EC 4.2.1.9
   (R)-2,3-Dihydroxy-3-methylbutanoate → 3-Methyl-2-oxobutanoate + H2O  (cytosol)
   Genes: WP_079211386.1 or WP_079212491.1 or WP_079212601.1
   Rhea 24809, 24810; KEGG R04441; MetaNetX MNXR97358

17. 3-isopropylmalate dehydrogenase, EC 1.1.1.85
   3-Carboxy-2-hydroxy-4-methylpentanoate + NAD+ → 3-Carboxy-4-methyl-2-oxopentanoate + H+ + NADH  (cytosol)
   Genes: WP_079213414.1 or WP_079213524.1
   Rhea 10892, 10893; KEGG R04426; MetaNetX MNXR100878

18. 2-Oxo-4-methyl-3-carboxypentanoate decarboxylation, EC 1.1.1.85
   3-Carboxy-4-methyl-2-oxopentanoate + H+ → 4-Methyl-2-oxopentanoate + CO2  (cytosol)
   Genes: none (spontaneous)
   Rhea 25078, 25079; KEGG R01652; MetaNetX MNXR102180

19. 3-isopropylmalate dehydratase, EC 4.2.1.33
   3-Carboxy-2-hydroxy-4-methylpentanoate ⇌ 2-Isopropylmaleate + H2O  (cytosol)
   Genes: WP_079212421.1 or (WP_007877773.1 and WP_079212421.1)
   Rhea 10676, 10677; KEGG R04001; MetaNetX MNXR100827

20. MB2CFO
   FAD + 2-methylbutanoyl-CoA → FADH2 + 4 H+ + Trans-2-Methylbut-2-enoyl-CoA  (cytosol)
   Genes: WP_079213140.1

21. Methylmalonate semialdehyde dehydrogenase, EC 1.2.1.27
   2-Methyl-3-oxopropanoate + CoA + NAD+ → CO2 + NADH + Propanoyl-CoA  (cytosol)
   Genes: WP_064321115.1 or WP_079213092.1
   KEGG R00922; MetaNetX MNXR101662

22. L-threonine deaminase, EC 4.3.1.19
   L-Threonine → 2-Oxobutanoate + Ammonium  (cytosol)
   Genes: WP_079211907.1 or WP_079212200.1 or WP_079212583.1 or WP_079213611.1
   Rhea 22108, 22109; KEGG R00996; MetaNetX MNXR104714

23. Isoleucine biosynthesi step i
   2-Oxobutanoate + Hydroxy ethyl Thiamin diphosphate → (S)-2-Aceto-2-hydroxybutanoate + Thiamine diphosphate  (cytosol)
   Genes: WP_079212200.1 or WP_269137101.1
   MetaNetX MNXR105294

Genes: WP_079212181.1, WP_079212447.1, WP_079212200.1, WP_269137101.1, WP_007875697.1, WP_079211907.1, WP_079213140.1, WP_079213543.1, WP_079211386.1, WP_079212491.1, WP_079212601.1, WP_079212123.1, WP_079213960.1, WP_079213414.1, WP_079213524.1, WP_079212421.1, WP_007877773.1, WP_079211704.1, WP_079212597.1, WP_007875687.1, WP_064321115.1, WP_079213092.1, WP_079212583.1, WP_079213611.1, WP_079211807.1, WP_079212051.1

Subsystem: Valine, leucine, and isoleucine metabolism